Morganella_morganii_subsp_morganii_KT (opencobra/cobratoolbox): genome-scale metabolic model of Morganella morganii
File Morganella_morganii_subsp_morganii_KT.mat in the GitHub repository opencobra/cobratoolbox.

The model has 1577 reactions, 1286 metabolites and 1065 genes. Metabolites by compartment: cytosol 1121, extracellular space 165.

Subsystems (reactions, genes):
- Transport, extracellular: 194, 167
- Glycerophospholipid metabolism: 183, 28
- Exchange/demand reaction: 169, 102
- Fatty acid synthesis: 140, 11
- Nucleotide interconversion: 82, 49
- Vitamin B12 metabolism: 36, 36
- Cell wall biosynthesis: 36, 26
- Folate metabolism: 31, 23
- Arginine and proline metabolism: 30, 37
- Lipopolysaccharide biosynthesis: 30, 22
- Valine, leucine, and isoleucine metabolism: 27, 23
- Ubiquinone and other terpenoid-quinone biosynthesis: 27, 24
- Glycolysis/gluconeogenesis: 27, 32
- Pyruvate metabolism: 25, 29
- Pyrimidine synthesis: 25, 19
- Methionine and cysteine metabolism: 24, 31
- Pentose phosphate pathway: 24, 26
- Citric acid cycle: 22, 34
- Reactions with no subsystem: 21, 68
- Glycine, serine, alanine, and threonine metabolism: 20, 27
- Peptide metabolism: 18, 6
- Biotin metabolism: 17, 12
- Aminosugar metabolism: 17, 17
- Pyrimidine catabolism: 17, 11
- Vitamin B2 metabolism: 15, 17
- NAD metabolism: 15, 17
- Vitamin B6 metabolism: 14, 13
- Tryptophan metabolism: 14, 12
- Terpenoid backbone biosynthesis: 14, 9
- CoA synthesis: 13, 11
- Propanoate metabolism: 13, 16
- Purine synthesis: 13, 14
- Histidine metabolism: 13, 14
- Glutamate metabolism: 12, 15
- Purine catabolism: 12, 15
- Pentose and glucuronate interconversions: 12, 11
- Phenylalanine metabolism: 12, 22
- Alanine and aspartate metabolism: 11, 20
- Lysine metabolism: 10, 10
- Fatty acid oxidation: 10, 6
- Thiamine metabolism: 9, 8
- Heme synthesis: 9, 9
- Glutathione metabolism: 8, 12
- Fructose and mannose metabolism: 8, 8
- Tyrosine metabolism: 7, 7
- Urea cycle: 7, 11
- Sulfur metabolism: 7, 11
- Butanoate metabolism: 6, 7
- Galactose metabolism: 6, 6
- Glyoxylate and dicarboxylate metabolism: 5, 14
- Unassigned: 5, 5
- Nucleotide salvage pathway: 4, 4
- Cholesterol metabolism: 4, 3
- Nitrogen metabolism: 4, 5
- Oxidative phosphorylation: 3, 5
- Starch and sucrose metabolism: 3, 3
- Tetrahydrobiopterin metabolism: 3, 3
- Miscellaneous: 3, 2
- Inositol phosphate metabolism: 3, 1
- ROS detoxification: 3, 5
- Aminobenzoate degradation: 2, 2
- beta-Alanine metabolism: 2, 4
- Ascorbate and aldarate metabolism: 2, 2
- Methane metabolism: 2, 1
- Nucleotide sugar metabolism: 2, 2
- tRNA Charging: 2, 2
- Selenoamino acid metabolism: 2, 2
- Benzoate degradation: 1, 1
- C5-Branched dibasic acid metabolism: 1, 0
- Biosynthesis of siderophore group nonribosomal peptides: 1, 1
- Squalene and cholesterol synthesis: 1, 1
- Vitamin A metabolism: 1, 3
- Lipoate metabolism: 1, 2
- Carbon fixation in photosynthetic organisms: 1, 1
- Naphthalene degradation: 1, 2
- Others: 1, 1
- CoA catabolism: 1, 1
- Bile acid synthesis: 1, 3

Biomass reaction biomass360: 0.0030965 10-Formyltetrahydrofolate + 0.0030965 2-Demethylmenaquinone 8 + 0.0030965 5-Methyltetrahydrofolate + 0.0030965 acyl carrier protein + 0.025011 Peptidoglycan polymer (n subunits) + 0.0030965 Adenosylcobalamin + 0.42793 L-alanine + 0.0030965 S-Adenosyl-L-methionine + 0.2467 L-argininium(1+) + 0.20083 L-asparagine + 0.20083 L-aspartate(1-) + 40.1102 ATP + 0.0030965 calcium(2+) + 0.0030965 Chloride + 0.010648 cardiolipin (tetraoctadecanoyl, n-C18:0) + 0.010648 cardiolipin (14-methyl-hexadecanoyl, anteiso-C17) + 0.010648 cardiolipin (15-methyl-hexadecanoyl, iso-C17) + 0.0030965 Coenzyme A + 0.0030965 Co2+ + 0.025011 core oligosaccharide lipid A + 0.084104 CTP + 0.0030965 Cu2+ + 0.076146 L-cysteine + 0.015653 dATP + 0.016388 dCTP + 0.016388 dGTP + DNA replication + 0.015653 dTTP + 0.0030965 Flavin adenine dinucleotide oxidized + 0.0030965 Fe2+ + 0.0030965 Fe3+ + 0.21909 L-glutamine + 0.21909 L-glutamate(1-) + 0.50987 Glycine + 0.0030965 Reduced glutathione + 0.13541 GTP + 35.5403 Water + 0.079264 L-histidine + 0.2418 L-isoleucine + 0.0030965 potassium + 0.37539 L-leucine + 0.28544 L-lysinium(1+) + 0.1278 L-methionine + 0.0030965 magnesium + 0.0030965 Mn2+ + 0.0030965 Menaquinone 8 + 0.0030965 Nicotinamide adenine dinucleotide + 0.0030965 Nicotinamide adenine dinucleotide phosphate + 0.010648 phosphatidylethanolamine (dioctadecanoyl, n-C18:0) + 0.010648 Phosphatidylethanolamine (14-methyl-hexadecanoyl, anteiso-C17) + 0.010648 Phosphatidylethanolamine (15-methyl-hexadecanoyl, iso-C17) + 0.010648 Phosphatidylglycerol (dioctadecanoyl, n-C18:0) + 0.010648 Phosphatidylglycerol (14-methyl-hexadecanoyl, anteiso-C17) + 0.010648 Phosphatidylglycerol (15-methyl-hexadecanoyl, iso-C17) + 0.15452 L-phenylalanine + 0.0030965 Protoheme + 0.18435 L-proline + Protein biosynthesis + 0.0030965 Putrescine + 0.0030965 Pyridoxal 5-phosphate + 0.0030965 Ubiquinone-8 + 0.0030965 Riboflavin + RNA transcription + 0.17946 L-serine + 0.0030965 Siroheme + 0.0030965 sulfate + 0.0030965 Spermidine + 0.0030965 5,6,7,8-Tetrahydrofolate + 0.0030965 Thiamine diphosphate + 0.21107 L-threonine + 0.047202 L-tryptophan + 0.12068 L-tyrosine + 0.025011 Undecaprenyl diphosphate + 0.090832 UTP + 0.35223 L-valine + 0.0030965 Zinc => 0.025011 Peptidoglycan polymer (n-1 subunits) + 40 ADP + 0.0030965 apoprotein + Produced biomass + 0.0030965 Cobinamide + 0.0030965 5,6-Dimethylbenzimidazole + 40 proton + 39.9969 hydrogenphosphate + 0.4846 Diphosphate